Reactions with no subsystem in an organism or community that the file does not name (part 1 of 3)
Subsystem of filtered-Reactions.tbl (DriesClose/Validation-PaRMMoSaHN), a genome-scale metabolic model of an organism or community that the file does not name. It holds 433 reactions and 168 genes.

- Phosphoenolpyruvate [cytosol] + TRHL [extracellular space] → Pyruvate [cytosol] + Trehalose 6-phosphate [cytosol]. trehalose transport via PEP:Pyr PTS, encoded by HFBJIN_03880 or HFBJIN_12070 or HFBJIN_23890.
- H+ [extracellular space] + Pyruvate [extracellular space] ⇌ H+ [cytosol] + Pyruvate [cytosol]. pyruvate reversible transport via proton symport, encoded by HFBJIN_03035 or HFBJIN_19520.
- Phosphoenolpyruvate [cytosol] + L-Ascorbate [extracellular space] ⇌ Pyruvate [cytosol] + L-Ascorbate 6-phosphate [cytosol]. L-ascorbate transport via PEP:Pyr PTS (periplasm), encoded by HFBJIN_14155.
- 2-Oxoglutarate + L-Alanine ⇌ Pyruvate + L-Glutamate in the cytosol. L-Alanine:2-oxoglutarate aminotransferase (EC 2.6.1.2), no gene assigned. KEGG R00258; MetaNetX MNXR95698.
- 2-Dehydro-3-deoxy-D-xylonate ⇌ Pyruvate + Glycolaldehyde in the cytosol. 2-dehydro-3-deoxy-D-pentonate glycolaldehyde-lyase (pyruvate-forming) (EC 4.1.2.28), no gene assigned. KEGG R01782; MetaNetX MNXR107168.
- L-Glutamate [extracellular space] + H+ [extracellular space] ⇌ H+ [cytosol] + L-Glutamate [cytosol]. GLUt2, encoded by HFBJIN_04400 or HFBJIN_08260 or HFBJIN_16735 or HFBJIN_20595 or HFBJIN_20820 or HFBJIN_23020.
- L-Glutamate [extracellular space] + Na+ [extracellular space] ⇌ L-Glutamate [cytosol] + Na+ [cytosol]. Na+/glutamate symport, encoded by HFBJIN_04400 or HFBJIN_08260 or HFBJIN_16735 or HFBJIN_20595 or HFBJIN_20820 or HFBJIN_23020.
- 36.5027 H2O + 0.0051655 TPP + 0.0051655 Riboflavin + 41.3099 ATP + 0.0051655 NAD + 0.302882 L-Glutamate + 0.302882 L-Glutamine + 0.0051655 NADP + 0.0434227 UTP + 0.0051655 FAD + 0.131708 L-Methionine + 0.0051655 S-Adenosyl-L-methionine + 0.0051655 CoA + 0.25153 L-Serine + 0.065235 GTP + 0.172124 L-Aspartate + 0.310489 L-Alanine + 0.475006 Glycine + 0.37563 L-Lysine + 0.224427 L-Arginine + 0.0401912 CTP + 0.063239 L-Tryptophan + 0.204457 L-Phenylalanine + 0.128855 L-Tyrosine + 0.0660919 L-Cysteine + 0.0051655 Tetrahydrofolate + 0.216819 L-Threonine + 0.403208 L-Leucine + 0.0142772 dATP + 0.0051655 Putrescine + 0.0950963 L-Histidine + 0.357086 L-Valine + 0.186864 L-Proline + 0.0051655 10-Formyltetrahydrofolate + 0.0277901 dGTP + 0.0051655 Spermidine + 0.0142772 TTP + 0.313818 L-Isoleucine + 0.0277901 dCTP + 0.00189232 Bactoprenyl diphosphate + 0.00729445 Co2+ + 0.0051655 Pyridoxal phosphate + 0.0051655 Heme + 0.00729445 Mn2+ + 0.00729445 Zn2+ + 0.00729445 Sulfate + 0.00729445 fe3 + 0.0051655 ACP + 0.172124 L-Asparagine + 0.00729445 Ca2+ + 0.00729445 Cu2+ + 0.00729445 Fe2+ + 0.00729445 K+ + 0.0051655 GSH + 0.00729445 Cl- + 0.00729445 Mg + 0.00868943 phosphatidylethanolamine dioctadecanoyl + 0.00868943 Diisoheptadecanoylphosphatidylethanolamine + 0.00868943 Dianteisoheptadecanoylphosphatidylethanolamine + 0.0051655 5-Methyltetrahydrofolate + 0.0051655 Calomide + 0.0051655 Siroheme + 0.00868943 Phosphatidylglycerol dioctadecanoyl + 0.00868943 Stearoylcardiolipin (B. subtilis) + 0.00868943 Diisoheptadecanoylphosphatidylglycerol + 0.00868943 Isoheptadecanoylcardiolipin (B. subtilis) + 0.00868943 Dianteisoheptadecanoylphosphatidylglycerol + 0.00868943 Anteisoheptadecanoylcardiolipin (B. subtilis) + 0.00189232 tcam + 0.00189232 Peptidoglycan polymer (n subunits) + 0.00189232 glycerol teichoic acid (n=45), linked, unsubstituted + 0.00189232 glycerol teichoic acid (n=45), linked, D-ala substituted + 0.00189232 glycerol teichoic acid (n=45), linked, glucose substituted + 0.00189232 Stearoyllipoteichoic acid (n=24), linked, unsubstituted + 0.00189232 Isoheptadecanoyllipoteichoic acid (n=24), linked, unsubstituted + 0.00189232 Anteisoheptadecanoyllipoteichoic acid (n=24), linked, unsubstituted + 0.00189232 Stearoyllipoteichoic acid (n=24), linked, glucose substituted + 0.00189232 Isoheptadecanoyllipoteichoic acid (n=24), linked, glucose substituted + 0.00189232 Anteisoheptadecanoyllipoteichoic acid (n=24), linked, glucose substituted + 0.00189232 Stearoyllipoteichoic acid (n=24), linked, N-acetyl-D-glucosamine + 0.00189232 Isoheptadecanoyllipoteichoic acid (n=24), linked, N-acetyl-D-glucosamine + 0.00189232 Anteisoheptadecanoyllipoteichoic acid (n=24), linked, N-acetyl-D-glucosamine + 0.00189232 Stearoyllipoteichoic acid (n=24), linked, D-alanine substituted + 0.00189232 Isoheptadecanoyllipoteichoic acid (n=24), linked, D-alanine substituted + 0.00189232 Anteisoheptadecanoyllipoteichoic acid (n=24), linked, D-alanine substituted → 0.285899 PPi + 41.2497 Phosphate + 41.257 H+ + 41.257 ADP + 0.0051655 Dimethylbenzimidazole + 0.0051655 apo-ACP + 0.0051655 Cobinamide + 0.00756929 Peptidoglycan polymer (n-1 subunits) + Biomass in the cytosol. Bacterial Gram-positive biomass reaction, no gene assigned.
- ATP + Cobinamide ⇌ Triphosphate + Adenosyl cobinamide in the cytosol. ATP:cobinamide Cobeta-adenosyltransferase (EC 2.5.1.17), no gene assigned.
- ATP + Adenosyl cobinamide → H+ + ADP + Adenosyl cobinamide phosphate in the cytosol. Adenosyl cobinamide kinase (EC 2.7.1.156), no gene assigned. KEGG R05221; MetaNetX MNXR95465.
- GTP + Adenosyl cobinamide phosphate ⇌ PPi + Adenosylcobinamide-GDP in the cytosol. Adenosyl cobinamide phosphate guanyltransferase (EC 2.7.7.62), no gene assigned. KEGG R05222; MetaNetX MNXR95216.
- alpha-Ribazole + Adenosylcobinamide-GDP ⇌ H+ + GMP + Calomide in the cytosol. Adenosylcobalamin 5'-phosphate synthase (EC 2.7.8.26), no gene assigned. KEGG R05223; MetaNetX MNXR95469.
- H+ + ATP + GMP ⇌ ADP + GDP in the cytosol. ATP:GMP phosphotransferase (EC 2.7.4.8), no gene assigned. KEGG R00332; MetaNetX MNXR100144.
- CoA + apo-ACP ⇌ H+ + ACP + Adenosine 3-5-bisphosphate in the cytosol. CoA:apo-[acyl-carrier-protein] pantetheinephosphotransferase (EC 2.7.8.-, 2.7.8.7), no gene assigned.
- H2O + Adenosine 3-5-bisphosphate → Phosphate + AMP in the cytosol. Adenosine 3',5'-bisphosphate 3'-phosphohydrolase (EC 3.1.3.7), no gene assigned. KEGG R00188; MetaNetX MNXR96321.
- Peptidoglycan polymer (n-1 subunits) + Prenol-45n teichoic acid ⇌ H+ + Undecaprenylphosphate + glycerol teichoic acid (n=45), linked, unsubstituted in the cytosol. Teichoic acid (unsubstituted) export (EC 3.6.3.40), no gene assigned.
- Peptidoglycan polymer (n-1 subunits) + Prenol-45n teichoic acid-glucose substituted ⇌ H+ + Undecaprenylphosphate + glycerol teichoic acid (n=45), linked, glucose substituted in the cytosol. Teichoic acid (glucose substituted) export (EC 3.6.3.40), no gene assigned.
- Peptidoglycan polymer (n-1 subunits) + Prenol-45n teichoic acid-alanine substituted ⇌ H+ + Undecaprenylphosphate + glycerol teichoic acid (n=45), linked, D-ala substituted in the cytosol. Teichoic acid (D-alanine substituted) export (EC 3.6.3.40), no gene assigned.
- Undecaprenyl-diphospho-N-acetylmuramoyl--N-acetylglucosamine-L-ala-D-glu-meso-2-6-diaminopimeloyl-D-ala-D-ala + Peptidoglycan polymer (n-1 subunits) ⇌ Bactoprenyl diphosphate + Peptidoglycan polymer (n subunits) in the cytosol. Peptidoglycan subunit synthesis, no gene assigned.
- L-Glutamate ⇌ D-Glutamate in the cytosol. glutamate racemase (EC 5.1.1.3), no gene assigned. KEGG R00260; MetaNetX MNXR100288.
- ATP + L-Glutamate + L-Cysteine → Phosphate + H+ + ADP + gamma-Glutamylcysteine in the cytosol. L-Glutamate:L-cysteine gamma-ligase (ADP-forming) (EC 6.3.2.2), no gene assigned. KEGG R00894; MetaNetX MNXR100074.
- ATP + Glycine + gamma-Glutamylcysteine → Phosphate + H+ + ADP + GSH in the cytosol. gamma-L-Glutamyl-L-cysteine:glycine ligase (ADP-forming) (EC 6.3.2.3), no gene assigned. KEGG R00497; MetaNetX MNXR100450.
- H2O [cytosol] + ATP [cytosol] + L-Glutamate [extracellular space] → Phosphate [cytosol] + H+ [cytosol] + ADP [cytosol] + L-Glutamate [cytosol]. ATP phosphohydrolase (polar-amino-acid-importing) (EC 3.6.3.21), encoded by HFBJIN_12465 or HFBJIN_21220 or HFBJIN_24360. MetaNetX MNXR100299.
- H2O [cytosol] + ATP [cytosol] + D-Glucose [extracellular space] → Phosphate [cytosol] + H+ [cytosol] + ADP [cytosol] + D-Glucose [cytosol]. D-Glucose-ABC transport (EC 7.5.2.-), encoded by HFBJIN_05020 or HFBJIN_12400 or HFBJIN_22675 or HFBJIN_25440. MetaNetX MNXR100236.
- H2O [cytosol] + ATP [cytosol] + L-Aspartate [extracellular space] → Phosphate [cytosol] + H+ [cytosol] + ADP [cytosol] + L-Aspartate [cytosol]. ATP phosphohydrolase (polar-amino-acid-importing) (EC 3.6.3.21), encoded by HFBJIN_12465 or HFBJIN_21220 or HFBJIN_24360. MetaNetX MNXR96103.
- L-Aspartate [extracellular space] + H+ [extracellular space] ⇌ H+ [cytosol] + L-Aspartate [cytosol]. Aspartate-H+ symport, encoded by HFBJIN_08260 or HFBJIN_16735 or HFBJIN_20820 or HFBJIN_25995.
- ATP + L-Aspartate ⇌ ADP + 4-Phospho-L-aspartate in the cytosol. ATP:L-aspartate 4-phosphotransferase (EC 2.7.2.4), no gene assigned. KEGG R00480; MetaNetX MNXR96085.
- H+ + L-Aspartate → CO2 + beta-Alanine in the cytosol. L-aspartate 1-carboxy-lyase (beta-alanine-forming) (EC 4.1.1.11, 4.1.1.15), no gene assigned. KEGG R00489; MetaNetX MNXR96077.
- H2O [cytosol] + ATP [cytosol] + Sulfate [extracellular space] → Phosphate [cytosol] + H+ [cytosol] + ADP [cytosol] + Sulfate [cytosol]. sulfate-transporting ATPase (EC 3.6.3.25), encoded by HFBJIN_21310 or HFBJIN_21320 or HFBJIN_21330 or HFBJIN_25290. MetaNetX MNXR104655.
- Sulfate [extracellular space] + 2 H+ [extracellular space] ⇌ 2 H+ [cytosol] + Sulfate [cytosol]. sulfate transport in via proton symport (EC 2.A.53.-.-), encoded by HFBJIN_02945 or HFBJIN_05330 or HFBJIN_12920 or HFBJIN_15150 or HFBJIN_20830.
- Sulfate [extracellular space] + 2 Na+ [extracellular space] ⇌ Sulfate [cytosol] + 2 Na+ [cytosol]. sulfate transport via sodium symport, encoded by HFBJIN_02945 or HFBJIN_05330 or HFBJIN_12920 or HFBJIN_15150 or HFBJIN_20830.
- ATP + Sulfate ⇌ PPi + APS in the cytosol. ATP:sulfate adenylyltransferase (EC 2.7.7.4), no gene assigned. KEGG R00529; MetaNetX MNXR104240.
- trdrd + APS → H+ + AMP + Sulfite + trdox in the cytosol. AMP,sulfite:thioredoxin-disulfide oxidoreductase(adenosine-5'-phosphosulfate-forming) (EC 1.8.4.10), no gene assigned. KEGG R07176; MetaNetX MNXR95901.
- 3 H+ + 3 NADPH + Sulfite → 3 H2O + 3 NADP + H2S in the cytosol. hydrogen-sulfide:NADP+ oxidoreductase (EC 1.8.1.2, 1.8.2.2), no gene assigned. KEGG R00858; MetaNetX MNXR104650.
- H+ [cytosol] + H2S [cytosol] ⇌ H+ [extracellular space] + H2S [extracellular space]. h2s transport (periplasm), no gene assigned. MetaNetX MNXR100494.
- H2O [cytosol] + ATP [cytosol] + Urea [extracellular space] → Phosphate [cytosol] + H+ [cytosol] + ADP [cytosol] + Urea [cytosol]. Urea-ABC transport, encoded by HFBJIN_09125.
- Urea [extracellular space] ⇌ Urea [cytosol]. Urea transport via facilitate diffusion, no gene assigned. MetaNetX MNXR105156.
- H2O [cytosol] + ATP [cytosol] + Choline [extracellular space] → Phosphate [cytosol] + H+ [cytosol] + ADP [cytosol] + Choline [cytosol]. choline transport via ABC system, encoded by HFBJIN_05020 or HFBJIN_14860 or HFBJIN_22440.
- H2O [cytosol] + ATP [cytosol] + Galactose [extracellular space] → Phosphate [cytosol] + H+ [cytosol] + ADP [cytosol] + Galactose [cytosol]. D-galactose transport via ABC system, encoded by HFBJIN_05020 or HFBJIN_22675. MetaNetX MNXR100023.
- Galactose [extracellular space] + H+ [extracellular space] ⇌ H+ [cytosol] + Galactose [cytosol]. D-galactose transport in via proton symport, encoded by HFBJIN_00705 or HFBJIN_07485. MetaNetX MNXR100026.
- H2O [cytosol] + ATP [cytosol] + L-Proline [extracellular space] → Phosphate [cytosol] + H+ [cytosol] + ADP [cytosol] + L-Proline [cytosol]. nonpolar-amino-acid-transporting ATPase (EC 3.6.3.22), encoded by HFBJIN_14290 or HFBJIN_14855 or HFBJIN_14860 or HFBJIN_20325 or HFBJIN_24360. MetaNetX MNXR103210.
- L-Proline [extracellular space] + Na+ [extracellular space] ⇌ L-Proline [cytosol] + Na+ [cytosol]. Na+/Proline-L symporter, encoded by HFBJIN_04400 or HFBJIN_05095 or HFBJIN_20285 or HFBJIN_20595. MetaNetX MNXR103197.
- L-Proline [extracellular space] + H+ [extracellular space] ⇌ H+ [cytosol] + L-Proline [cytosol]. L-proline transport in via proton symport, encoded by HFBJIN_04400 or HFBJIN_05095 or HFBJIN_20285 or HFBJIN_20595. MetaNetX MNXR103211.
- H+ [extracellular space] + L-Proline [periplasm] ⇌ H+ [cytosol] + L-Proline [cytosol]. transport of l-proline [extraorganism-cytosol](secondary symport), encoded by HFBJIN_04400 or HFBJIN_05095 or HFBJIN_20285 or HFBJIN_20595.
- H2O [cytosol] + ATP [cytosol] + Xylose [extracellular space] → Phosphate [cytosol] + H+ [cytosol] + ADP [cytosol] + Xylose [cytosol]. D-xylose transport via ABC system, encoded by HFBJIN_05020 or HFBJIN_12400 or HFBJIN_14145 or HFBJIN_21065 or HFBJIN_22675 or HFBJIN_22735 or HFBJIN_25440.
- Xylose [extracellular space] + H+ [extracellular space] ⇌ H+ [cytosol] + Xylose [cytosol]. D-xylose transport in via proton symport, encoded by HFBJIN_00705 or HFBJIN_19280 or HFBJIN_23105.
- H2O [cytosol] + ATP [cytosol] + L-Valine [extracellular space] → Phosphate [cytosol] + H+ [cytosol] + ADP [cytosol] + L-Valine [cytosol]. nonpolar-amino-acid-transporting ATPase (EC 3.6.3.22), encoded by HFBJIN_12465 or HFBJIN_14290 or HFBJIN_24360 or HFBJIN_26060 or HFBJIN_26070. MetaNetX MNXR105187.
- L-Valine [extracellular space] + Na+ [extracellular space] ⇌ L-Valine [cytosol] + Na+ [cytosol]. L-valine transport in via sodium symport, encoded by HFBJIN_04400 or HFBJIN_07990 or HFBJIN_17060 or HFBJIN_20595. MetaNetX MNXR105189.
- L-Valine [extracellular space] + H+ [extracellular space] ⇌ H+ [cytosol] + L-Valine [cytosol]. L-valine transport in via proton symport, encoded by HFBJIN_04400 or HFBJIN_07990 or HFBJIN_17060 or HFBJIN_20595.
- H2O [cytosol] + ATP [cytosol] + Taurine [extracellular space] → Phosphate [cytosol] + H+ [cytosol] + ADP [cytosol] + Taurine [cytosol]. ATP phosphohydrolase (taurine-importing) (EC 3.6.3.36, 3.A.1.17.-), encoded by HFBJIN_03315 or HFBJIN_17310. MetaNetX MNXR104732.
- H2O [cytosol] + ATP [cytosol] + Spermidine [extracellular space] → Phosphate [cytosol] + H+ [cytosol] + ADP [cytosol] + Spermidine [cytosol]. spermidine transport via ABC system (EC 3.6.3.31), encoded by HFBJIN_05020 or HFBJIN_25290. MetaNetX MNXR104494.
- H2O [cytosol] + ATP [cytosol] + H2S2O3 [extracellular space] → Phosphate [cytosol] + H+ [cytosol] + ADP [cytosol] + H2S2O3 [cytosol]. thiosulfate transport via ABC system (EC 3.6.3.25, 7.3.2.d), encoded by HFBJIN_21320 or HFBJIN_21330. MetaNetX MNXR104964.
- H2O [cytosol] + ATP [cytosol] + Thiamin [extracellular space] → Phosphate [cytosol] + H+ [cytosol] + ADP [cytosol] + Thiamin [cytosol]. thiamine transport via ABC system (EC 7.6.2.p), encoded by HFBJIN_10865 or HFBJIN_16080. MetaNetX MNXR104827.
- Thiamin [extracellular space] + H+ [extracellular space] ⇌ H+ [cytosol] + Thiamin [cytosol]. Thiamine transporter, encoded by HFBJIN_02550 or HFBJIN_14880 or HFBJIN_15150.
- ATP + Thiamin → H+ + TPP + AMP in the cytosol. ATP:thiamine diphosphotransferase (EC 2.7.6.2), no gene assigned. KEGG R00619; MetaNetX MNXR104886.
- H2O [cytosol] + ATP [cytosol] + Carnitine [extracellular space] → Phosphate [cytosol] + H+ [cytosol] + ADP [cytosol] + Carnitine [cytosol]. Carnitine-ABC transport, encoded by HFBJIN_10905.
- Carnitine [extracellular space] + H+ [extracellular space] ⇌ H+ [cytosol] + Carnitine [cytosol]. L-carnitine outward transport (H+ antiport), encoded by HFBJIN_10905.
- H+ [extracellular space] + Carnitine [periplasm] ⇌ H+ [cytosol] + Carnitine [cytosol]. transport of l-carnitine [extraorganism-cytosol](secondary symport), encoded by HFBJIN_10905.
- H2O [cytosol] + ATP [cytosol] + BET [extracellular space] → Phosphate [cytosol] + H+ [cytosol] + ADP [cytosol] + BET [cytosol]. Glycine betaine transport via ABC system (EC 3.A.1.12.-), encoded by HFBJIN_14855 or HFBJIN_14860 or HFBJIN_20325. MetaNetX MNXR100314.
- H2O [cytosol] + ATP [cytosol] + Vitamin B12 [extracellular space] → Phosphate [cytosol] + H+ [cytosol] + ADP [cytosol] + Vitamin B12 [cytosol]. Vitamin ABC transport, encoded by HFBJIN_18985.
- H2O [cytosol] + ATP [cytosol] + crotonobetaine [extracellular space] → Phosphate [cytosol] + H+ [cytosol] + ADP [cytosol] + crotonobetaine [cytosol]. Crotono-betaine ABC transport, encoded by HFBJIN_10905.
- crotonobetaine [extracellular space] + H+ [extracellular space] ⇌ H+ [cytosol] + crotonobetaine [cytosol]. cronobetaine outward transport (H+ antiport), encoded by HFBJIN_10905.
- H+ [extracellular space] + Uracil [extracellular space] ⇌ H+ [cytosol] + Uracil [cytosol]. Uracil permease (EC 2.A.40.-.-), encoded by HFBJIN_08845. MetaNetX MNXR105148.
- H+ [extracellular space] + Uracil [periplasm] ⇌ H+ [cytosol] + Uracil [cytosol]. transport of uracil [extraorganism-cytosol](secondary symport), encoded by HFBJIN_08845.
- H+ [extracellular space] + Cytidine [extracellular space] ⇌ H+ [cytosol] + Cytidine [cytosol]. Transport of cytidine, extracellular, encoded by HFBJIN_21065. MetaNetX MNXR97044.
- Cytidine [extracellular space] + Na+ [extracellular space] ⇌ Cytidine [cytosol] + Na+ [cytosol]. cytidine transport in via sodium symport, encoded by HFBJIN_21065.
- H+ [extracellular space] + Uridine [extracellular space] ⇌ H+ [cytosol] + Uridine [cytosol]. Uridine permease, encoded by HFBJIN_05330. MetaNetX MNXR105166.
- Uridine [extracellular space] + Na+ [extracellular space] ⇌ Uridine [cytosol] + Na+ [cytosol]. uridine transport in via sodium symport, encoded by HFBJIN_05330.
- H+ [extracellular space] + Uridine [periplasm] ⇌ H+ [cytosol] + Uridine [cytosol]. transport of uridine [extraorganism-cytosol](secondary symport), encoded by HFBJIN_05330.
- H+ [extracellular space] + XAN [extracellular space] ⇌ H+ [cytosol] + XAN [cytosol]. Xanthine ion-coupled transport (EC 2.A.40.-.-), encoded by HFBJIN_10305 or HFBJIN_20675. MetaNetX MNXR105227.
- H+ [extracellular space] + XAN [periplasm] ⇌ H+ [cytosol] + XAN [cytosol]. transport of xanthine [extraorganism-cytosol](secondary symport), encoded by HFBJIN_10305 or HFBJIN_20675.
- H2O + NAD + HYXN ⇌ H+ + NADH + XAN in the cytosol. hypoxanthine:NAD+ oxidoreductase (EC 1.17.1.4), no gene assigned. KEGG R01768; MetaNetX MNXR100747.
- H+ [extracellular space] + Guanosine [extracellular space] ⇌ H+ [cytosol] + Guanosine [cytosol]. Guanosine ion-coupled transport, encoded by HFBJIN_10275.
- H+ [extracellular space] + Guanosine [periplasm] ⇌ H+ [cytosol] + Guanosine [cytosol]. transport of guanosine [extraorganism-cytosol](secondary symport), encoded by HFBJIN_10275.
- L-Malate [extracellular space] + 2 Na+ [extracellular space] ⇌ L-Malate [cytosol] + 2 Na+ [cytosol]. Na+/malate symporter, encoded by HFBJIN_08260 or HFBJIN_09935 or HFBJIN_16735.
- 2 H+ [extracellular space] + L-Malate [extracellular space] ⇌ 2 H+ [cytosol] + L-Malate [cytosol]. Maltose permease MAL31 (EC 2.A.56.-.-), encoded by HFBJIN_08260 or HFBJIN_09935 or HFBJIN_16735.
- H+ [extracellular space] + L-Malate [periplasm] ⇌ H+ [cytosol] + L-Malate [cytosol]. transport of malate [extraorganism-cytosol](secondary symport) TDT family, encoded by HFBJIN_08260 or HFBJIN_09935 or HFBJIN_16735.
- Phosphate [extracellular space] + 2 Na+ [extracellular space] ⇌ Phosphate [cytosol] + 2 Na+ [cytosol]. phosphate Na+ symporter, encoded by HFBJIN_09180 or HFBJIN_23020.
- 3 H+ [extracellular space] + Citrate [extracellular space] ⇌ 3 H+ [cytosol] + Citrate [cytosol]. Transport of citrate, extracellular (EC 2.A.1.6.-), encoded by HFBJIN_00285 or HFBJIN_12560 or HFBJIN_18110.
- H+ [extracellular space] + Citrate [periplasm] ⇌ H+ [cytosol] + Citrate [cytosol]. transport of citrate [extraorganism-cytosol](secondary symport), encoded by HFBJIN_00285 or HFBJIN_12560 or HFBJIN_18110.
- Na+ [extracellular space] + L-Alanine [extracellular space] ⇌ L-Alanine [cytosol] + Na+ [cytosol]. Alanine-Sodium symporter, encoded by HFBJIN_04400 or HFBJIN_14950 or HFBJIN_20285 or HFBJIN_20595 or HFBJIN_22260. MetaNetX MNXR95692.
- H+ [extracellular space] + L-Alanine [extracellular space] ⇌ H+ [cytosol] + L-Alanine [cytosol]. L-alanine transport in via proton symport, encoded by HFBJIN_04400 or HFBJIN_14950 or HFBJIN_20285 or HFBJIN_20595 or HFBJIN_22260. MetaNetX MNXR95704.
- ATP + 2 L-Alanine → Phosphate + H+ + ADP + Ala-Ala in the cytosol. L-amino acid ligase (Ala-Ala), no gene assigned.
- H2O [cytosol] + ATP [cytosol] + BIOT [extracellular space] → Phosphate [cytosol] + H+ [cytosol] + ADP [cytosol] + BIOT [cytosol]. Biotin ABC transporter, encoded by HFBJIN_01080 or HFBJIN_01085.
- H+ [extracellular space] + BIOT [extracellular space] ⇌ H+ [cytosol] + BIOT [cytosol]. Biotin uptake, encoded by HFBJIN_23020.
- Riboflavin [extracellular space] ⇌ Riboflavin [cytosol]. Riboflavin permease, encoded by HFBJIN_11215.
- Phosphoenolpyruvate [cytosol] + D-Glucose [extracellular space] → Pyruvate [cytosol] + D-glucose-6-phosphate [cytosol]. D-glucose transport via PEP:Pyr PTS, encoded by HFBJIN_03980 or HFBJIN_03990 or HFBJIN_04165 or HFBJIN_15000 or HFBJIN_18080 or HFBJIN_23890.
- H+ [extracellular space] + L-Phenylalanine [extracellular space] ⇌ H+ [cytosol] + L-Phenylalanine [cytosol]. PHEt6 (EC 2.A.3.1.-), encoded by HFBJIN_04400 or HFBJIN_14950. MetaNetX MNXR102635.
- H+ [extracellular space] + L-Serine [extracellular space] ⇌ H+ [cytosol] + L-Serine [cytosol]. SERt2 (EC 2.A.42.-.-), encoded by HFBJIN_04400 or HFBJIN_14950 or HFBJIN_20285 or HFBJIN_20595. MetaNetX MNXR104352.
- Na+ [extracellular space] + L-Serine [extracellular space] ⇌ L-Serine [cytosol] + Na+ [cytosol]. L-serine via sodium symport (periplasm), encoded by HFBJIN_04400 or HFBJIN_14950 or HFBJIN_20285 or HFBJIN_20595. MetaNetX MNXR104346.
- Glyoxalate + L-Serine ⇌ Glycine + Hydroxypyruvate in the cytosol. L-Serine:glyoxylate aminotransferase (EC 2.6.1.45), no gene assigned. KEGG R00588; MetaNetX MNXR104361.
- H+ [extracellular space] + Glycine [extracellular space] ⇌ H+ [cytosol] + Glycine [cytosol]. glycine transport in/out via proton symport (EC 2.A.3.1.-), encoded by HFBJIN_00705 or HFBJIN_04400 or HFBJIN_14950 or HFBJIN_20285 or HFBJIN_20595. MetaNetX MNXR100368.
- Na+ [extracellular space] + Glycine [extracellular space] ⇌ Glycine [cytosol] + Na+ [cytosol]. glycine transport in via sodium symport (periplasm), encoded by HFBJIN_00705 or HFBJIN_04400 or HFBJIN_14950 or HFBJIN_20285 or HFBJIN_20595.
- L-Serine + CDP-1,2-dioctadecanoylglycerol → 2 H+ + CMP + phosphatidylserine dioctadecanoyl in the cytosol. Phosphatidylserine syntase (n-C18:0) (EC 2.7.8.8), no gene assigned.
- L-Serine + CDP-1,2-diisoheptadecanoylglycerol → 2 H+ + CMP + Diisoheptadecanoylphosphatidylserine in the cytosol. isoheptadecanoyl-CDPdiacylglycerol-serine O-phosphatidyltransferase (EC 2.7.8.8), no gene assigned.
- L-Serine + CDP-1,2-dianteisoheptadecanoylglycerol → 2 H+ + CMP + Dianteisoheptadecanoylphosphatidylserine in the cytosol. anteisoheptadecanoyl-CDPdiacylglycerol-serine O-phosphatidyltransferase (EC 2.7.8.8), no gene assigned.
- H+ [extracellular space] + PAN [extracellular space] ⇌ H+ [cytosol] + PAN [cytosol]. Pantothenate reversible transport via proton symport, encoded by HFBJIN_23020.
- Na+ [extracellular space] + PAN [extracellular space] ⇌ PAN [cytosol] + Na+ [cytosol]. Pantothenate sodium symporter (periplasm), encoded by HFBJIN_23020. MetaNetX MNXR103054.
- Phosphate [extracellular space] + 2 H+ [extracellular space] ⇌ Phosphate [cytosol] + 2 H+ [cytosol]. Inorganic phosphate transporter (EC 2.A.20.-.-), encoded by HFBJIN_09180 or HFBJIN_23020. MetaNetX MNXR102872.
- NH3 [extracellular space] ⇌ NH3 [cytosol]. Ammonia transport via diffusion, encoded by HFBJIN_25985. MetaNetX MNXR101950.
- H+ [extracellular space] + Glycolate [extracellular space] ⇌ H+ [cytosol] + Glycolate [cytosol]. glycolate transport via proton symport, reversible, encoded by HFBJIN_14930. MetaNetX MNXR100334.
- Na+ [extracellular space] + Glycolate [extracellular space] ⇌ Glycolate [cytosol] + Na+ [cytosol]. glycolate transport via sodium symport (periplasm), encoded by HFBJIN_14930.
- H+ [extracellular space] + Glycolate [periplasm] ⇌ H+ [cytosol] + Glycolate [cytosol]. transport of glycolate [extraorganism-cytosol](secondary symport), encoded by HFBJIN_14930.
- NADP + Glycolate ⇌ H+ + Glyoxalate + NADPH in the cytosol. Glycolate:NADP+ oxidoreductase (EC 1.1.1.26), no gene assigned. KEGG R00465; MetaNetX MNXR100332.
- Phosphoenolpyruvate [cytosol] + N-Acetyl-D-glucosamine [extracellular space] → Pyruvate [cytosol] + N-Acetyl-D-glucosamine 6-phosphate [cytosol]. N-Acetyl-D-glucosamine transport via PEP:Pyr PTS, encoded by HFBJIN_15000 or HFBJIN_18080.
- H+ [extracellular space] + Acetate [extracellular space] ⇌ H+ [cytosol] + Acetate [cytosol]. acetate reversible transport via proton symport (EC 2.A.1.13.-), encoded by HFBJIN_12920 or HFBJIN_16735. MetaNetX MNXR95429.
- Na+ [extracellular space] + Acetate [extracellular space] ⇌ Acetate [cytosol] + Na+ [cytosol]. Na+/Acetate symport (periplasm), encoded by HFBJIN_12920 or HFBJIN_16735.
- H+ [extracellular space] + D-Alanine [extracellular space] ⇌ H+ [cytosol] + D-Alanine [cytosol]. D-alanine transport via proton symport (EC 2.A.3.1.-), encoded by HFBJIN_04400 or HFBJIN_14950 or HFBJIN_20285. MetaNetX MNXR97135.
- Na+ [extracellular space] + D-Alanine [extracellular space] ⇌ D-Alanine [cytosol] + Na+ [cytosol]. D-Alanine-Sodium symporter, encoded by HFBJIN_04400 or HFBJIN_14950 or HFBJIN_20285.
- 45 ATP + 45 D-Alanine + Prenol-45n teichoic acid → 45 PPi + 90 H+ + 45 AMP + Prenol-45n teichoic acid-alanine substituted in the cytosol. D-alanine-poly(phosphoribitol) ligase (EC 6.1.1.13), no gene assigned.
- 24 ATP + 24 D-Alanine + Stearoyllipoteichoic acid (n=24), linked, unsubstituted → 24 PPi + 48 H+ + 24 AMP + Stearoyllipoteichoic acid (n=24), linked, D-alanine substituted in the cytosol. stearoyl-lipoteichoic acid synthesis (n=24), unlinked, D-alanine substituted, no gene assigned.
- 24 ATP + 24 D-Alanine + Isoheptadecanoyllipoteichoic acid (n=24), linked, unsubstituted → 24 PPi + 48 H+ + 24 AMP + Isoheptadecanoyllipoteichoic acid (n=24), linked, D-alanine substituted in the cytosol. isoheptadecanoyl-lipoteichoic acid synthesis (n=24), unlinked, D-alanine substituted, no gene assigned.
- 24 ATP + 24 D-Alanine + Anteisoheptadecanoyllipoteichoic acid (n=24), linked, unsubstituted → 24 PPi + 48 H+ + 24 AMP + Anteisoheptadecanoyllipoteichoic acid (n=24), linked, D-alanine substituted in the cytosol. anteisoheptadecanoyl-lipoteichoic acid synthesis (n=24), unlinked, D-alanine substituted, no gene assigned.
- Arsenite [cytosol] ⇌ Arsenite [extracellular space]. arsenite transporter via uniport, encoded by HFBJIN_10975 or HFBJIN_10985 or HFBJIN_23105. MetaNetX MNXR96073.
- Phosphoenolpyruvate [cytosol] + CELB [extracellular space] → Pyruvate [cytosol] + cellobiose 6-phoshate [cytosol]. cellobiose transport via PEP:Pyr PTS, encoded by HFBJIN_03920 or HFBJIN_05185 or HFBJIN_13740 or HFBJIN_23055 or HFBJIN_23525.
- Phosphoenolpyruvate [cytosol] + D-Fructose [extracellular space] → Pyruvate [cytosol] + D-fructose-1-phosphate [cytosol]. D-fructose transport via PEP:Pyr PTS, encoded by HFBJIN_01155 or HFBJIN_03880 or HFBJIN_03980 or HFBJIN_03990 or HFBJIN_09525 or HFBJIN_15000 or HFBJIN_18080.
- H+ [extracellular space] + GABA [extracellular space] ⇌ H+ [cytosol] + GABA [cytosol]. Proline-specific permease, encoded by HFBJIN_04400 or HFBJIN_20820 or HFBJIN_23015. MetaNetX MNXR94994.
- H+ [extracellular space] + GABA [periplasm] ⇌ H+ [cytosol] + GABA [cytosol]. transport of 4-aminobutyrate [extraorganism-cytosol](secondary symport), encoded by HFBJIN_04400 or HFBJIN_20820 or HFBJIN_23015.
- H+ [extracellular space] + GLCN [extracellular space] ⇌ H+ [cytosol] + GLCN [cytosol]. D-gluconate transport via proton symport, reversible, encoded by HFBJIN_00705 or HFBJIN_03980 or HFBJIN_22820 or HFBJIN_23105. MetaNetX MNXR100209.
- H+ [extracellular space] + D-Glucarate [extracellular space] ⇌ H+ [cytosol] + D-Glucarate [cytosol]. D-glucarate transport via proton symport, reversible (EC 2.A.3.1.-), encoded by HFBJIN_23020.
- D-Glucose [extracellular space] + H+ [extracellular space] → H+ [cytosol] + D-Glucose [cytosol]. D-glucose transport in via proton symport, encoded by HFBJIN_00705 or HFBJIN_07485 or HFBJIN_23105. MetaNetX MNXR100238.
- H+ [extracellular space] + Glucuronate [extracellular space] ⇌ H+ [cytosol] + Glucuronate [cytosol]. D-glucuronate transport via proton symport, reversible (EC 2.A.1.14.-), encoded by HFBJIN_23020.
- H+ [extracellular space] + L-Inositol [extracellular space] ⇌ H+ [cytosol] + L-Inositol [cytosol]. Myo-inositol transporter 1, encoded by HFBJIN_00705 or HFBJIN_07485 or HFBJIN_23105.
- Na+ [extracellular space] + L-Inositol [extracellular space] ⇌ L-Inositol [cytosol] + Na+ [cytosol]. Na+/myo-inositol symporter (periplasm), encoded by HFBJIN_00705 or HFBJIN_07485 or HFBJIN_23105.
- H+ [cytosol] + K+ [extracellular space] ⇌ H+ [extracellular space] + K+ [cytosol]. potassium irreversible transport via proton symporter (EC 2.A.37.-.-), encoded by HFBJIN_10540 or HFBJIN_14105 or HFBJIN_14770 or HFBJIN_15755 or HFBJIN_15760 or HFBJIN_16735 or HFBJIN_20830 or HFBJIN_23020. MetaNetX MNXR100951.
- Phosphoenolpyruvate [cytosol] + Maltose [extracellular space] → Pyruvate [cytosol] + maltose-6-phosphate [cytosol]. maltose transport via PEP:Pyr PTS, encoded by HFBJIN_04165 or HFBJIN_23890 or HFBJIN_25520.
- Phosphoenolpyruvate [cytosol] + D-Mannose [extracellular space] → Pyruvate [cytosol] + D-mannose-6-phosphate [cytosol]. D-mannose transport via PEP:Pyr PTS, encoded by HFBJIN_03880 or HFBJIN_03980 or HFBJIN_03990 or HFBJIN_05220 or HFBJIN_15000 or HFBJIN_18080 or HFBJIN_19790.
- H+ [extracellular space] + D-Mannose [extracellular space] ⇌ H+ [cytosol] + D-Mannose [cytosol]. D-mannose transport in via proton symport, encoded by HFBJIN_00705.
- Phosphoenolpyruvate [cytosol] + D-Mannitol [extracellular space] → Pyruvate [cytosol] + D-mannitol-1-phosphate [cytosol]. mannitol transport via PEP:Pyr PTS, encoded by HFBJIN_01370 or HFBJIN_09525.
- 2 H+ [cytosol] + Mn2+ [extracellular space] ⇌ Mn2+ [cytosol] + 2 H+ [extracellular space]. manganese transport in via proton antiport (EC 2.A.55.-.-), encoded by HFBJIN_04400 or HFBJIN_09795 or HFBJIN_15140 or HFBJIN_15365 or HFBJIN_20690.
- H2O [cytosol] + ATP [cytosol] + Na+ [cytosol] → Phosphate [cytosol] + H+ [cytosol] + ADP [cytosol] + Na+ [extracellular space]. Na(+)-transporting ATPase (EC 3.6.3.7, 7.2.2.1, 7.2.2.3), encoded by HFBJIN_01645 or HFBJIN_02365 or HFBJIN_02375 or HFBJIN_05620 or HFBJIN_08215 or HFBJIN_21330 or HFBJIN_21835 or HFBJIN_25400 or HFBJIN_26090. MetaNetX MNXR101802.
- H+ [extracellular space] + Propionate [extracellular space] ⇌ H+ [cytosol] + Propionate [cytosol]. propionate transp or t in via proton symp or t (EC 2.A.20.-.-), encoded by HFBJIN_17390 or HFBJIN_22820.
- Na+ [extracellular space] + Propionate [extracellular space] ⇌ Propionate [cytosol] + Na+ [cytosol]. Na+/Propionate symporter (periplasm), encoded by HFBJIN_17390 or HFBJIN_22820.
- H2O [cytosol] + ATP [cytosol] + PPi [extracellular space] → PPi [cytosol] + Phosphate [cytosol] + H+ [cytosol] + ADP [cytosol]. diphosphate transport in via ABC system, encoded by HFBJIN_26090.
- H+ [extracellular space] + Riboflavin [extracellular space] → H+ [cytosol] + Riboflavin [cytosol]. riboflavin transport in via proton symport, encoded by HFBJIN_11215.
- H+ [extracellular space] + L-Rhamnose [extracellular space] ⇌ H+ [cytosol] + L-Rhamnose [cytosol]. L-rhamnose transport via proton symport, encoded by HFBJIN_25240. MetaNetX MNXR104041.